One subsystem of Path2Models BMID000000140539, a genome-scale metabolic model of Weissella koreensis (strain KACC 15510): 12 reactions and 14 genes.
The model assigns no subsystems; reactions are grouped by the KEGG pathway of their KEGG reaction, so a group may be only a fragment of its pathway. Arrows are two-way because the pipeline did not curate directions.

reaction | equation | compartment | EC | gene rule | PMID
alpha-D-Glucose 1-phosphate 1,6-phosphomutase | alpha-D-glucose 6-phosphate(2-) ⇌ alpha-D-glucose 1-phosphate(2-) | intracellular | 5.4.2.10, 5.4.2.2, 5.4.2.5, 5.4.2.6, 5.4.2.8 | WKK_RS00625 [WKK_00655] or MetaCyc_GH3T_131_MONOMER | -
UTP:alpha-D-glucose-1-phosphate uridylyltransferase | H(+) + diphosphate(3-) + UDP-D-glucose(2-) ⇌ H(+) + UTP (3-) + alpha-D-glucose 1-phosphate(2-) | intracellular | 2.7.7.9 | galU [WKK_05185] or MetaCyc_GH3T_1081_MONOMER | -
UDP-glucose:alpha-D-galactose-1-phosphate uridylyltransferase | alpha-D-galactose 1-phosphate(2-) + UDP-D-glucose(2-) ⇌ alpha-D-glucose 1-phosphate(2-) + UDP-alpha-D-galactose | intracellular | 2.7.7.12 | galT [WKK_01350] or MetaCyc_GH3T_275_MONOMER | -
UDP-glucose 4-epimerase | UDP-D-glucose(2-) ⇌ UDP-alpha-D-galactose | intracellular | 5.1.3.2 | galE [WKK_04355] or MetaCyc_GH3T_901_MONOMER | -
UTP:alpha-D-galactose-1-phosphate uridylyltransferase | H(+) + diphosphate(3-) + UDP-alpha-D-galactose ⇌ H(+) + UTP (3-) + alpha-D-galactose 1-phosphate(2-) | intracellular | 2.7.7.10 | galT [WKK_01350] | -
ATP:D-galactose 1-phosphotransferase | H(+) + alpha-D-galactose 1-phosphate(2-) + ADP ⇌ ATP + D-galactopyranose | intracellular | 2.7.1.6 | WKK_RS01315 [WKK_01355] | -
Lactose galactohydrolase | H2O + lactose ⇌ D-galactopyranose + alpha-D-glucose | intracellular | 3.2.1.108, 3.2.1.23 | WKK_RS02295 [WKK_02300] or WKK_RS02300 [WKK_02305] | -
ATP:alpha-D-glucose 6-phosphotransferase | H(+) + alpha-D-glucose 6-phosphate(2-) + ADP ⇌ ATP + alpha-D-glucose | intracellular | 2.7.1.1, 2.7.1.2 | WKK_RS04740 [WKK_04685] | -
alpha-D-Glucose 6-phosphate phosphohydrolase | H2O + alpha-D-glucose 6-phosphate(2-) ⇌ phosphate + alpha-D-glucose | intracellular | 3.1.3.9 | WKK_RS04740 [WKK_04685] | -
Galactan galactohydrolase | H2O + galactan ⇌ galactan + D-galactopyranose | intracellular | 3.2.1.23 | WKK_RS02295 [WKK_02300] or WKK_RS02300 [WKK_02305] | -
UDP-D-galactopyranose furanomutase | UDP-alpha-D-galactose ⇌ UDP-alpha-D-galactofuranose | intracellular | 5.4.99.9 | MetaCyc_GH3T_313_MONOMER | -
N-acetyl-D-galactosamine 6-phosphate amidohydrolase | H2O + N-acetyl-D-galactosamine 6-phosphate ⇌ acetate + D-galactosamine 6-phosphate | intracellular | 3.5.1.25 | MetaCyc_GH3T_992_MONOMER | -

Genes: WKK_RS00625, MetaCyc_GH3T_131_MONOMER, WKK_RS04740, galU, MetaCyc_GH3T_1081_MONOMER, WKK_RS02295, WKK_RS02300, galE, MetaCyc_GH3T_901_MONOMER, galT, MetaCyc_GH3T_275_MONOMER, WKK_RS01315, MetaCyc_GH3T_992_MONOMER, MetaCyc_GH3T_313_MONOMER

Subsystem: Galactose metabolism